One subsystem of Prevotella copri CB7 DSM 18205 (petemeng/metagenomics-best-practices), a genome-scale metabolic model of Segatella copri DSM 18205: 10 reactions and 4 genes.
The model file names no subsystems; reactions are grouped by the subsystem or pathway that their identifiers have in BiGG, VMH, KEGG or MetaCyc, so a group may be only a fragment of its pathway.

1. Peptidoglycan subunit synthesis
   Peptidoglycan polymer (n-1 subunits) + H+ + Undecaprenyl-diphospho-N-acetylmuramoyl-(N-acetylglucosamine)-L-ala-D-glu-meso-2,6-diaminopimeloyl-D-ala-D-ala -> Peptidoglycan polymer (n subunits) + CO2 + Undecaprenyl diphosphate  (cytosol)
   Genes: 537011.5.peg.3596 or 537011.5.peg.96
   MetaNetX MNXR67415

2. myristoyl-lipoteichoic acid synthesis (n=24), linked, N-acetylglucosamine substituted, EC 2.7.8.-
   Myristoyllipoteichoic acid (n=24), linked, unsubstituted + 24 UDP-N-acetyl-alpha-D-glucosamine(2-) <-> 24 H+ + Myristoyllipoteichoic acid (n=24), linked, N-acetyl-D-glucosamine + 24 UDP  (cytosol)
   Genes: 537011.5.peg.2575 or 537011.5.peg.3198
   MetaNetX MNXR67455

3. palmitoyl-lipoteichoic acid synthesis (n=24), linked, N-acetylglucosamine substituted, EC 2.7.8.-
   Palmitoyllipoteichoic acid (n=24), linked, unsubstituted + 24 UDP-N-acetyl-alpha-D-glucosamine(2-) <-> 24 H+ + Palmitoyllipoteichoic acid (n=24), linked, N-acetyl-D-glucosamine + 24 UDP  (cytosol)
   Genes: 537011.5.peg.2575 or 537011.5.peg.3198
   MetaNetX MNXR67454

4. stearoyl-lipoteichoic acid synthesis (n=24), linked, N-acetylglucosamine substituted, EC 2.7.8.-
   Stearoyllipoteichoic acid (n=24), linked, unsubstituted + 24 UDP-N-acetyl-alpha-D-glucosamine(2-) <-> 24 H+ + Stearoyllipoteichoic acid (n=24), linked, N-acetyl-D-glucosamine + 24 UDP  (cytosol)
   Genes: 537011.5.peg.2575 or 537011.5.peg.3198
   MetaNetX MNXR67456

5. anteisopentadecanoyl-lipoteichoic acid synthesis (n=24), linked, N-acetylglucosamine substituted, EC 2.7.8.-
   Anteisopentadecanoyllipoteichoic acid (n=24), linked, unsubstituted + 24 UDP-N-acetyl-alpha-D-glucosamine(2-) <-> Anteisopentadecanoyllipoteichoic acid (n=24), linked, N-acetyl-D-glucosamine + 24 H+ + 24 UDP  (cytosol)
   Genes: 537011.5.peg.2575 or 537011.5.peg.3198
   MetaNetX MNXR67461

6. anteisoheptadecanoyl-lipoteichoic acid synthesis (n=24), linked, N-acetylglucosamine substituted, EC 2.7.8.-
   Anteisoheptadecanoyllipoteichoic acid (n=24), linked, unsubstituted + 24 UDP-N-acetyl-alpha-D-glucosamine(2-) <-> Anteisoheptadecanoyllipoteichoic acid (n=24), linked, N-acetyl-D-glucosamine + 24 H+ + 24 UDP  (cytosol)
   Genes: 537011.5.peg.2575 or 537011.5.peg.3198
   MetaNetX MNXR67458

7. isotetradecanoyl-lipoteichoic acid synthesis (n=24), linked, N-acetylglucosamine substituted, EC 2.7.8.-
   Isotetradecanoyllipoteichoic acid (n=24), linked, unsubstituted + 24 UDP-N-acetyl-alpha-D-glucosamine(2-) <-> 24 H+ + Isotetradecanoyllipoteichoic acid (n=24), linked, N-acetyl-D-glucosamine + 24 UDP  (cytosol)
   Genes: 537011.5.peg.2575 or 537011.5.peg.3198
   MetaNetX MNXR67459

8. isopentadecanoyl-lipoteichoic acid synthesis (n=24), linked, N-acetylglucosamine substituted, EC 2.7.8.-
   Isopentadecanoyllipoteichoic acid (n=24), linked, unsubstituted + 24 UDP-N-acetyl-alpha-D-glucosamine(2-) <-> 24 H+ + Isopentadecanoyllipoteichoic acid (n=24), linked, N-acetyl-D-glucosamine + 24 UDP  (cytosol)
   Genes: 537011.5.peg.2575 or 537011.5.peg.3198
   MetaNetX MNXR67460

9. isohexadecanoyl-lipoteichoic acid synthesis (n=24), linked, N-acetylglucosamine substituted, EC 2.7.8.-
   Isohexadecanoyllipoteichoic acid (n=24), linked, unsubstituted + 24 UDP-N-acetyl-alpha-D-glucosamine(2-) <-> 24 H+ + Isohexadecanoyllipoteichoic acid (n=24), linked, N-acetyl-D-glucosamine + 24 UDP  (cytosol)
   Genes: 537011.5.peg.2575 or 537011.5.peg.3198
   MetaNetX MNXR67462

10. isoheptadecanoyl-lipoteichoic acid synthesis (n=24), linked, N-acetylglucosamine substituted, EC 2.7.8.-
   Isoheptadecanoyllipoteichoic acid (n=24), linked, unsubstituted + 24 UDP-N-acetyl-alpha-D-glucosamine(2-) <-> 24 H+ + Isoheptadecanoyllipoteichoic acid (n=24), linked, N-acetyl-D-glucosamine + 24 UDP  (cytosol)
   Genes: 537011.5.peg.2575 or 537011.5.peg.3198
   MetaNetX MNXR67457

Subsystem: Cell wall biosynthesis